One subsystem of BIN_15_SEED_model (celawson87/reverseEcology), a genome-scale metabolic model of an organism or community that the file does not name: 8 reactions and 5 genes.
The model file names no subsystems; reactions are grouped by the subsystem or pathway that their identifiers have in BiGG, VMH, KEGG or MetaCyc, so a group may be only a fragment of its pathway.

reaction | equation | compartment | EC | gene rule | PMID
5-amino-6-(5-phosphoribitylamino)uracil:NADP+ 1'-oxidoreductase | 5-Amino-6--5-phosphoribitylaminouracil + NADP ⇌ H+ + 5-Amino-6--5-phosphoribosylaminouracil + NADPH | cytosol_0 | 1.1.1.193 | kb|g.261670.CDS.297 | -
GTP 7,8-8,9-dihydrolase (pyrophosphate-forming) | 3 H2O + GTP → 2,5-Diamino-6-(5'-phosphoribosylamino)-4-pyrimidineone + H+ + PPi + Formate | cytosol_0 | 3.5.4.25 | kb|g.261670.CDS.727 | -
2,5-Diamino-6-hydroxy-4-(5-phosphoribosylamino)-pyrimidine | 2,5-Diamino-6-(5'-phosphoribosylamino)-4-pyrimidineone + H+ + H2O → 5-Amino-6--5-phosphoribosylaminouracil + NH3 | cytosol_0 | 3.5.4.26 | kb|g.261670.CDS.297 and kb|g.261670.CDS.297 | -
3,4-Dihydroxy-2-butanone 4-phosphate synthase | D-Ribulose5-phosphate → H+ + 3-4-dihydroxy-2-butanone4-phosphate + Formate | cytosol_0 | 4.1.99.12 | kb|g.261670.CDS.727 and kb|g.261670.CDS.727 | -
6,7-Dimethyl-8-(1-D-ribityl)lumazine:6,7-dimethyl-8-(1-D-ribityl) | 4--1-D-Ribitylamino-5-aminouracil + 3-4-dihydroxy-2-butanone4-phosphate ⇌ 6-7-Dimethyl-8--1-D-ribityllumazine + H+ + 2 H2O + Phosphate | cytosol_0 | 2.5.1.9 | kb|g.261670.CDS.726 | -
6,7-Dimethyl-8-(1-D-ribityl)lumazine:6,7-dimethyl-8-(1-D-ribityl) | 2 6-7-Dimethyl-8--1-D-ribityllumazine → 4--1-D-Ribitylamino-5-aminouracil + Riboflavin | cytosol_0 | 2.5.1.9 | kb|g.261670.CDS.1642 | -
ATP:riboflavin 5'-phosphotransferase | ATP + Riboflavin ⇌ FMN + ADP | cytosol_0 | 2.7.1.26 | kb|g.261670.CDS.1339 and kb|g.261670.CDS.1339 | -
ATP:FMN adenylyltransferase | ATP + FMN → FAD + PPi | cytosol_0 | 2.7.7.2 | kb|g.261670.CDS.1339 and kb|g.261670.CDS.1339 | -

Subsystem: Riboflavin metabolism